A KEGG organism pathway
Organism: Alteromonas mediterranea U7 (Prokaryotes > Bacteria > other Gammaproteobacteria > Alteromonas) (part 3 of 7)
The steps and any description are KEGG's general ones. This genome's genes are matched to them by orthology.

Reaction sequence 28:
(2) Iminoaspartate <=> Quinolinate. Quinolinate + 2 H2O + Orthophosphate <=> Iminoaspartate + Glycerone phosphate (R04292, EC 2.5.1.72). Catalysed by quinolinate synthase: I876_06525.
(3) Quinolinate <=> Nicotinate D-ribonucleotide. Nicotinate D-ribonucleotide + Diphosphate + CO2 <=> Quinolinate + 5-Phospho-alpha-D-ribose 1-diphosphate (R03348, EC 2.4.2.19). Catalysed by nicotinate-nucleotide pyrophosphorylase (carboxylating): I876_14610.
(4) Nicotinate D-ribonucleotide <=> Deamino-NAD+. ATP + Nicotinate D-ribonucleotide <=> Diphosphate + Deamino-NAD+ (R03005, EC 2.7.7.18). Catalysed by nicotinate-nucleotide adenylyltransferase: I876_08945.
(5) Deamino-NAD+ <=> NAD+. ATP + Deamino-NAD+ + Ammonia <=> AMP + Diphosphate + NAD+ (R00189, EC 6.3.1.5). Catalysed by NAD+ synthase: nadE (I876_13100).

Reaction sequence 29:
(1) Pantothenate <=> D-4'-Phosphopantothenate. ATP + Pantothenate <=> ADP + D-4'-Phosphopantothenate (R03018, EC 2.7.1.33). Catalysed by type III pantothenate kinase: I876_16905.
(2) D-4'-Phosphopantothenate <=> (R)-4'-Phosphopantothenoyl-L-cysteine. CTP + D-4'-Phosphopantothenate + L-Cysteine <=> CMP + Diphosphate + (R)-4'-Phosphopantothenoyl-L-cysteine (R04231, EC 6.3.2.5). Catalysed by phosphopantothenoylcysteine decarboxylase / phosphopantothenate---cysteine ligase: I876_00235.
(3) (R)-4'-Phosphopantothenoyl-L-cysteine <=> Pantetheine 4'-phosphate. (R)-4'-Phosphopantothenoyl-L-cysteine <=> Pantetheine 4'-phosphate + CO2 (R03269, EC 4.1.1.36). Catalysed by phosphopantothenoylcysteine decarboxylase / phosphopantothenate---cysteine ligase: I876_00235.
(4) Pantetheine 4'-phosphate <=> Dephospho-CoA. ATP + Pantetheine 4'-phosphate <=> Diphosphate + Dephospho-CoA (R03035, EC 2.7.7.3). Catalysed by pantetheine-phosphate adenylyltransferase: coaD (I876_00285).
(5) Dephospho-CoA <=> CoA. ATP + Dephospho-CoA <=> ADP + CoA (R00130, EC 2.7.1.24). Catalysed by dephospho-CoA kinase: coaE (I876_14630).

Reaction sequence 30:
(1) Pimeloyl-[acyl-carrier protein] <=> 8-Amino-7-oxononanoate. Pimeloyl-[acyl-carrier protein] + L-Alanine <=> 8-Amino-7-oxononanoate + Acyl-carrier protein + CO2 (R10124, EC 2.3.1.47). Catalysed by 8-amino-7-oxononanoate synthase: I876_06710.
(2) New starting compound: Pimeloyl-CoA <=> 8-Amino-7-oxononanoate. Pimeloyl-CoA + L-Alanine <=> 8-Amino-7-oxononanoate + CoA + CO2 (R03210, EC 2.3.1.47). Catalysed by 8-amino-7-oxononanoate synthase: I876_06710.
(3) 8-Amino-7-oxononanoate <=> 7,8-Diaminononanoate. S-Adenosyl-L-methionine + 8-Amino-7-oxononanoate <=> S-Adenosyl-4-methylthio-2-oxobutanoate + 7,8-Diaminononanoate (R03231, EC 2.6.1.62). Catalysed by adenosylmethionine---8-amino-7-oxononanoate aminotransferase: I876_06700.
(4) 7,8-Diaminononanoate <=> Dethiobiotin. ATP + 7,8-Diaminononanoate + CO2 <=> ADP + Orthophosphate + Dethiobiotin (R03182, EC 6.3.3.3). Catalysed by dethiobiotin synthetase: I876_06720.
(5) Dethiobiotin <=> Biotin. Dethiobiotin + Sulfur donor + 2 S-Adenosyl-L-methionine + 2 e- + 2 H+ <=> Biotin + 2 L-Methionine + 2 5'-Deoxyadenosine (R01078, EC 2.8.1.6). Catalysed by biotin synthase: I876_06705.

Reaction sequence 31:
(1) GTP <=> (8S)-3',8-Cyclo-7,8-dihydroguanosine 5'-triphosphate. GTP + S-Adenosyl-L-methionine + Reduced acceptor <=> (8S)-3',8-Cyclo-7,8-dihydroguanosine 5'-triphosphate + 5'-Deoxyadenosine + L-Methionine + Acceptor (R09394, EC 4.1.99.22). Catalysed by GTP 3',8-cyclase: moaA (I876_06765).
(2) (8S)-3',8-Cyclo-7,8-dihydroguanosine 5'-triphosphate <=> Precursor Z. (8S)-3',8-Cyclo-7,8-dihydroguanosine 5'-triphosphate + H2O <=> Precursor Z + Diphosphate (R11372, EC 4.6.1.17). Catalysed by cyclic pyranopterin monophosphate synthase: I876_11515.
(3) Precursor Z <=> Molybdopterin. Precursor Z + 2 Thiocarboxy-[sulfur-carrier protein] <=> Molybdopterin + 2 Sulfur-carrier protein (R09395, EC 2.8.1.12). Catalysed by molybdopterin synthase catalytic subunit: I876_11505.
(4) Molybdopterin <=> Adenylated molybdopterin. ATP + Molybdopterin <=> Diphosphate + Adenylated molybdopterin (R09726, EC 2.7.7.75). Catalysed by molybdopterin adenylyltransferase: I876_11520.
(5) Adenylated molybdopterin <=> Molybdoenzyme molybdenum cofactor. Adenylated molybdopterin + Molybdate <=> Molybdoenzyme molybdenum cofactor + AMP + H2O (R09735, EC 2.10.1.1). Catalysed by molybdopterin molybdotransferase: I876_10995.

Reaction sequence 32:
(1) Uracil <=> (Z)-3-Ureidoacrylate peracid. Uracil + Reduced FMN + Oxygen <=> (Z)-3-Ureidoacrylate peracid + FMN (R09936, EC 1.14.99.46). Catalysed by pyrimidine oxygenase: I876_16630; flavin reductase: I876_16605.
(2) (Z)-3-Ureidoacrylate peracid <=> (Z)-3-Peroxyaminoacrylate. (Z)-3-Ureidoacrylate peracid + H2O <=> (Z)-3-Peroxyaminoacrylate + Carbamate (R09947, EC 3.5.1.110). Catalysed by ureidoacrylate peracid hydrolase: I876_16625.
(3) (Z)-3-Peroxyaminoacrylate <=> Aminoacrylate (R09982). Catalysed by aminoacrylate peracid reductase: I876_16620.
(4) Aminoacrylate <=> 3-Oxopropanoate. Aminoacrylate + H2O <=> 3-Oxopropanoate + Ammonia (R09983, EC 3.5.1.-). Catalysed by aminoacrylate hydrolase: I876_16615.
(5) 3-Oxopropanoate <=> 3-Hydroxypropanoate. 3-Hydroxypropanoate + NADP+ <=> 3-Oxopropanoate + NADPH + H+ (R09289, EC 1.1.1.-). Catalysed by 3-hydroxypropanoate dehydrogenase: I876_16610.

Reaction sequence 33:
(1) IMP <=> N6-(1,2-Dicarboxyethyl)-AMP. GTP + IMP + L-Aspartate <=> GDP + Orthophosphate + N6-(1,2-Dicarboxyethyl)-AMP (R01135, EC 6.3.4.4). Catalysed by adenylosuccinate synthase: I876_02820.
(2) N6-(1,2-Dicarboxyethyl)-AMP <=> AMP. N6-(1,2-Dicarboxyethyl)-AMP <=> Fumarate + AMP (R01083, EC 4.3.2.2). Catalysed by adenylosuccinate lyase: I876_08800.
(3) AMP <=> ADP. ATP + AMP <=> 2 ADP (R00127, EC 2.7.4.3). Catalysed by adenylate kinase: I876_12750.
(4) ADP <=> ATP. ATP + NDP <=> ADP + Nucleoside triphosphate (R00331, EC 2.7.4.6). Catalysed by nucleoside-diphosphate kinase: I876_13385.

Reaction sequence 34:
(1) D-Ribulose 5-phosphate <=> D-Arabinose 5-phosphate. D-Arabinose 5-phosphate <=> D-Ribulose 5-phosphate (R01530, EC 5.3.1.13). Catalysed by arabinose-5-phosphate isomerase: I876_04035.
(2) D-Arabinose 5-phosphate <=> 3-Deoxy-D-manno-octulosonate 8-phosphate. 3-Deoxy-D-manno-octulosonate 8-phosphate + Orthophosphate <=> Phosphoenolpyruvate + D-Arabinose 5-phosphate + H2O (R03254, EC 2.5.1.55). Catalysed by 2-dehydro-3-deoxyphosphooctonate aldolase (KDO 8-P synthase): I876_07270.
(3) 3-Deoxy-D-manno-octulosonate 8-phosphate <=> 3-Deoxy-D-manno-octulosonate. 3-Deoxy-D-manno-octulosonate 8-phosphate + H2O <=> 3-Deoxy-D-manno-octulosonate + Orthophosphate (R03350, EC 3.1.3.45). Catalysed by 3-deoxy-D-manno-octulosonate 8-phosphate phosphatase (KDO 8-P phosphatase): I876_04030.
(4) 3-Deoxy-D-manno-octulosonate <=> CMP-3-deoxy-D-manno-octulosonate. CTP + 3-Deoxy-D-manno-octulosonate <=> Diphosphate + CMP-3-deoxy-D-manno-octulosonate (R03351, EC 2.7.7.38). Catalysed by 3-deoxy-manno-octulosonate cytidylyltransferase (CMP-KDO synthetase): I876_09430.

Reaction sequence 35:
(1) Sulfate <=> Adenylyl sulfate. ATP + Sulfate <=> Diphosphate + Adenylyl sulfate (R00529, EC 2.7.7.4). Catalysed by sulfate adenylyltransferase subunit 1: I876_06160; sulfate adenylyltransferase subunit 2: I876_06175.
(2) Adenylyl sulfate <=> 3'-Phosphoadenylyl sulfate. ATP + Adenylyl sulfate <=> ADP + 3'-Phosphoadenylyl sulfate (R00509, EC 2.7.1.25). Catalysed by adenylylsulfate kinase: I876_06170.
(3) 3'-Phosphoadenylyl sulfate <=> Sulfite. Thioredoxin + 3'-Phosphoadenylyl sulfate <=> Thioredoxin disulfide + Sulfite + Adenosine 3',5'-bisphosphate (R02021, EC 1.8.4.8). Catalysed by phosphoadenosine phosphosulfate reductase: I876_16290.
(4) Sulfite <=> Hydrogen sulfide. Hydrogen sulfide + 3 NADP+ + 3 H2O <=> Sulfite + 3 NADPH + 3 H+ (R00858, EC 1.8.1.2). Catalysed by sulfite reductase (NADPH) flavoprotein alpha-component: I876_16300; sulfite reductase (NADPH) hemoprotein beta-component: I876_16295.

Reaction sequence 36:
(1) D-Galactose <=> alpha-D-Galactose (R10619, EC 5.1.3.3). Catalysed by aldose 1-epimerase: I876_01010.
(2) alpha-D-Galactose <=> alpha-D-Galactose 1-phosphate. ATP + alpha-D-Galactose <=> ADP + alpha-D-Galactose 1-phosphate (R01092, EC 2.7.1.6). Catalysed by galactokinase: I876_01020.
(3) alpha-D-Galactose 1-phosphate + UDP-glucose <=> UDP-alpha-D-galactose + D-Glucose 1-phosphate. UDP-glucose + alpha-D-Galactose 1-phosphate <=> D-Glucose 1-phosphate + UDP-alpha-D-galactose (R00955, EC 2.7.7.12). Catalysed by UDPglucose--hexose-1-phosphate uridylyltransferase: I876_01015.
(4) UDP-alpha-D-galactose <=> UDP-glucose. UDP-glucose <=> UDP-alpha-D-galactose (R00291, EC 5.1.3.2). Catalysed by UDP-glucose 4-epimerase: I876_04650.

Reaction sequence 37:
(1) 3-Methyl-2-oxobutanoic acid + Acetyl-CoA <=> alpha-Isopropylmalate. alpha-Isopropylmalate + CoA <=> Acetyl-CoA + 3-Methyl-2-oxobutanoic acid + H2O (R01213, EC 2.3.3.13). Catalysed by 2-isopropylmalate synthase: I876_04545.
(2) alpha-Isopropylmalate => (2R,3S)-3-Isopropylmalate. alpha-Isopropylmalate <=> 2-Isopropylmaleate + H2O (R03968, EC 4.2.1.33). Catalysed by 3-isopropylmalate/(R)-2-methylmalate dehydratase large subunit: I876_04535; 3-isopropylmalate/(R)-2-methylmalate dehydratase small subunit: leuD (I876_04530). Then: (2R,3S)-3-Isopropylmalate <=> 2-Isopropylmaleate + H2O (R04001, EC 4.2.1.33). Catalysed by 3-isopropylmalate/(R)-2-methylmalate dehydratase large subunit: I876_04535; 3-isopropylmalate/(R)-2-methylmalate dehydratase small subunit: leuD.
(3) (2R,3S)-3-Isopropylmalate <=> 4-Methyl-2-oxopentanoate. (2R,3S)-3-Isopropylmalate + NAD+ <=> (2S)-2-Isopropyl-3-oxosuccinate + NADH + H+ (R04426, EC 1.1.1.85). Catalysed by 3-isopropylmalate dehydrogenase: I876_04540. Then: 4-Methyl-2-oxopentanoate + CO2 <=> (2S)-2-Isopropyl-3-oxosuccinate (R01652). Non-enzymatic.

Reaction sequence 38 (genes listed for only part of it):
(1) Acetyl-CoA <=> Malonyl-CoA. ATP + Acetyl-CoA + HCO3- <=> ADP + Orthophosphate + Malonyl-CoA (R00742, EC 6.4.1.2). Catalysed by acetyl-CoA carboxylase, biotin carboxylase subunit: I876_18715; acetyl-CoA carboxylase carboxyl transferase subunit alpha: I876_04880; acetyl-CoA carboxylase carboxyl transferase subunit beta: I876_12290; acetyl-CoA carboxylase biotin carboxyl carrier protein: I876_18710.
(2) Malonyl-CoA <=> Malonyl-[acyl-carrier protein]. Malonyl-CoA + Acyl-carrier protein <=> CoA + Malonyl-[acyl-carrier protein] (R01626, EC 2.3.1.39). Catalysed by [acyl-carrier-protein] S-malonyltransferase: I876_08275.
(3) From the substrate of step 1: Acetyl-CoA <=> Acetyl-[acyl-carrier protein]. Reaction R01624. No gene is listed for this step.
(4) Acetyl-[acyl-carrier protein] + Malonyl-[acyl-carrier protein] <=> Acetoacetyl-[acp]. Reaction R04355 (I876_12345, I876_08290), as in step 1 of reaction sequence 1.
- Alternative to steps 3-4: Acetyl-CoA + Malonyl-[acyl-carrier protein] <=> Acetoacetyl-[acp]. Acetyl-CoA + Malonyl-[acyl-carrier protein] <=> Acetoacetyl-[acp] + CoA + CO2 (R10707, EC 2.3.1.180). Catalysed by 3-oxoacyl-[acyl-carrier-protein] synthase III: I876_08270.

Reaction sequence 39:
(1) D-Glucose 1-phosphate <=> dTDP-glucose. dTTP + D-Glucose 1-phosphate <=> Diphosphate + dTDP-glucose (R02328, EC 2.7.7.24). Catalysed by glucose-1-phosphate thymidylyltransferase: I876_16995.
(2) dTDP-glucose <=> dTDP-4-oxo-6-deoxy-D-glucose. dTDP-glucose <=> dTDP-4-oxo-6-deoxy-D-glucose + H2O (R06513, EC 4.2.1.46). Catalysed by dTDP-glucose 4,6-dehydratase: I876_16980.
(3) dTDP-4-oxo-6-deoxy-D-glucose <=> dTDP-4-dehydro-beta-L-rhamnose (R06514, EC 5.1.3.13). Catalysed by dTDP-4-dehydrorhamnose 3,5-epimerase: I876_16990.
(4) dTDP-4-dehydro-beta-L-rhamnose <=> dTDP-L-rhamnose. dTDP-L-rhamnose + NADP+ <=> dTDP-4-dehydro-beta-L-rhamnose + NADPH + H+ (R02777, EC 1.1.1.133). Catalysed by dTDP-4-dehydrorhamnose reductase: I876_16985.

Reaction sequence 40 (genes listed for only part of it):
(1) D-Glucose 1-phosphate <=> UDP-glucose. UTP + D-Glucose 1-phosphate <=> Diphosphate + UDP-glucose (R00289, EC 2.7.7.9). Catalysed by UTP--glucose-1-phosphate uridylyltransferase: I876_04705.
(2) UDP-glucose <=> Amylose. Reaction R00292. No gene is listed for this step.
(3) From the substrate of step 1: D-Glucose 1-phosphate <=> ADP-glucose. ATP + D-Glucose 1-phosphate <=> Diphosphate + ADP-glucose (R00948, EC 2.7.7.27). Catalysed by glucose-1-phosphate adenylyltransferase: glgC (I876_07965).
(4) ADP-glucose <=> Amylose. ADP-glucose + Amylose <=> ADP + Amylose (R02421, EC 2.4.1.21). Catalysed by starch synthase: glgA (I876_01245).
(5) Amylose <=> Starch (R02110, EC 2.4.1.18). Catalysed by 1,4-alpha-glucan branching enzyme: I876_11825.

Reaction sequence 41:
(1) Octanoyl-[acp] <=> [Lipoyl-carrier protein E2]-N6-octanoyl-L-lysine. Octanoyl-[acp] + Lipoyl-carrier protein E2 <=> [Lipoyl-carrier protein E2]-N6-octanoyl-L-lysine + Acyl-carrier protein (R12427, EC 2.3.1.181). Catalysed by lipoyl(octanoyl) transferase: I876_08905.
(2) [Lipoyl-carrier protein E2]-N6-octanoyl-L-lysine <=> Enzyme N6-(dihydrolipoyl)lysine. [Lipoyl-carrier protein E2]-N6-octanoyl-L-lysine + [Fe-S] cluster scaffold protein carrying a [4Fe-4S]2+ cluster + 2 S-Adenosyl-L-methionine + 2 Reduced [2Fe-2S] ferredoxin + 8 H+ <=> Enzyme N6-(dihydrolipoyl)lysine + [Fe-S] cluster scaffold protein + 2 Hydrogen sulfide + 4 Fe2+ + 2 L-Methionine + 2 5'-Deoxyadenosine + 2 Oxidized [2Fe-2S] ferredoxin (R12423, EC 2.8.1.8). Catalysed by lipoyl synthase: I876_08900.
(3) From the substrate of step 1: Octanoyl-[acp] <=> [Glycine cleavage system H]-N6-octanoyl-L-lysine. Octanoyl-[acp] + Glycine cleavage system H <=> [Glycine cleavage system H]-N6-octanoyl-L-lysine + Acyl-carrier protein (R12428, EC 2.3.1.181). Catalysed by lipoyl(octanoyl) transferase: I876_08905.
(4) [Glycine cleavage system H]-N6-octanoyl-L-lysine <=> Dihydrolipoylprotein. [Glycine cleavage system H]-N6-octanoyl-L-lysine + [Fe-S] cluster scaffold protein carrying a [4Fe-4S]2+ cluster + 2 S-Adenosyl-L-methionine + 2 Reduced [2Fe-2S] ferredoxin + 8 H+ <=> Dihydrolipoylprotein + [Fe-S] cluster scaffold protein + 2 Hydrogen sulfide + 4 Fe2+ + 2 L-Methionine + 2 5'-Deoxyadenosine + 2 Oxidized [2Fe-2S] ferredoxin (R12424, EC 2.8.1.8). Catalysed by lipoyl synthase: I876_08900.

Reaction sequence 42:
(1) GMP <=> Guanosine. GMP + H2O <=> Guanosine + Orthophosphate (R01227, EC 3.1.3.-). Catalysed by GMP/IMP 5'-nucleotidase: I876_18940.
(2) Guanosine <=> Guanine. Guanosine + Orthophosphate <=> Guanine + alpha-D-Ribose 1-phosphate (R02147, EC 2.4.2.1). Catalysed by purine-nucleoside/S-methyl-5'-thioadenosine phosphorylase / adenosine deaminase: I876_12850; purine/pyrimidine-nucleoside phosphorylase: I876_05500.
(3) Guanine <=> Xanthine. Guanine + H2O <=> Xanthine + Ammonia (R01676, EC 3.5.4.3). Catalysed by guanine deaminase: I876_07520.
(4) Xanthine <=> Urate. Xanthine + NAD+ + H2O <=> Urate + NADH + H+ (R02103, EC 1.17.1.4). Catalysed by xanthine dehydrogenase YagR molybdenum-binding subunit: I876_14080; xanthine dehydrogenase YagS FAD-binding subunit: I876_14075; xanthine dehydrogenase small subunit: I876_07545; xanthine dehydrogenase large subunit: I876_07540; xanthine dehydrogenase YagT iron-sulfur-binding subunit: I876_14070.

Reaction sequence 43:
(1) 3-Phospho-D-glycerate <=> 3-Phosphonooxypyruvate. 3-Phospho-D-glycerate + NAD+ <=> 3-Phosphonooxypyruvate + NADH + H+ (R01513, EC 1.1.1.95). Catalysed by D-3-phosphoglycerate dehydrogenase / 2-oxoglutarate reductase: I876_14525.
(2) 3-Phosphonooxypyruvate <=> O-Phospho-L-serine. O-Phospho-L-serine + 2-Oxoglutarate <=> 3-Phosphonooxypyruvate + L-Glutamate (R04173, EC 2.6.1.52). Catalysed by phosphoserine aminotransferase: I876_10810.
(3) O-Phospho-L-serine <=> L-Serine. O-Phospho-L-serine + H2O <=> L-Serine + Orthophosphate (R00582, EC 3.1.3.3). Catalysed by phosphoserine phosphatase: I876_13000.

Reaction sequence 44:
(1) L-Glutamate <=> L-Glutamyl 5-phosphate. ATP + L-Glutamate <=> ADP + L-Glutamyl 5-phosphate (R00239, EC 2.7.2.11). Catalysed by glutamate 5-kinase: I876_09085, I876_19250.
(2) L-Glutamyl 5-phosphate <=> L-Glutamate 5-semialdehyde. L-Glutamate 5-semialdehyde + Orthophosphate + NADP+ <=> L-Glutamyl 5-phosphate + NADPH + H+ (R03313, EC 1.2.1.41). Catalysed by glutamate-5-semialdehyde dehydrogenase: I876_09090.
(3) L-Glutamate 5-semialdehyde <=> (S)-1-Pyrroline-5-carboxylate. L-Glutamate 5-semialdehyde <=> (S)-1-Pyrroline-5-carboxylate + H2O (R03314). Non-enzymatic.
(4) (S)-1-Pyrroline-5-carboxylate <=> L-Proline. L-Proline + NADP+ <=> (S)-1-Pyrroline-5-carboxylate + NADPH + H+ (R01251, EC 1.5.1.2). Catalysed by pyrroline-5-carboxylate reductase: I876_14895.

Reaction sequence 45:
(1) Choline <=> Betaine aldehyde. Choline + Acceptor <=> Betaine aldehyde + Reduced acceptor (R01025, EC 1.1.99.1). Catalysed by choline dehydrogenase: I876_13945.
(2) Betaine aldehyde <=> Betaine. Betaine aldehyde + NAD+ + H2O <=> Betaine + NADH + 2 H+ (R02565, EC 1.2.1.8). Catalysed by betaine-aldehyde dehydrogenase: I876_13940. Alternatively: Betaine aldehyde + NADP+ + H2O <=> Betaine + NADPH + 2 H+ (R02566, EC 1.2.1.8). Catalysed by betaine-aldehyde dehydrogenase: I876_13940.

Reaction sequence 46:
(1) Phosphatidate <=> CDP-diacylglycerol. CTP + Phosphatidate <=> Diphosphate + CDP-diacylglycerol (R01799, EC 2.7.7.41). Catalysed by phosphatidate cytidylyltransferase: I876_04830.
(2) CDP-diacylglycerol <=> Phosphatidylserine. CDP-diacylglycerol + L-Serine <=> CMP + Phosphatidylserine (R01800, EC 2.7.8.8). Catalysed by CDP-diacylglycerol---serine O-phosphatidyltransferase: I876_12820.
(3) Phosphatidylserine <=> Phosphatidylethanolamine. Phosphatidylserine <=> Phosphatidylethanolamine + CO2 (R02055, EC 4.1.1.65). Catalysed by phosphatidylserine decarboxylase: psd (I876_02645).

Reaction sequence 47:
(1) Carbamoyl phosphate + L-Ornithine <=> L-Citrulline. Carbamoyl phosphate + L-Ornithine <=> Orthophosphate + L-Citrulline (R01398, EC 2.1.3.3). Catalysed by ornithine carbamoyltransferase: I876_02550.
(2) L-Citrulline + L-Aspartate <=> N-(L-Arginino)succinate. ATP + L-Citrulline + L-Aspartate <=> AMP + Diphosphate + N-(L-Arginino)succinate (R01954, EC 6.3.4.5). Catalysed by argininosuccinate synthase: I876_02545.
(3) N-(L-Arginino)succinate <=> L-Arginine + Fumarate. N-(L-Arginino)succinate <=> Fumarate + L-Arginine (R01086, EC 4.3.2.1). Catalysed by argininosuccinate lyase: I876_02540.

Reaction sequence 48:
(1) D-Fructose 6-phosphate <=> D-Mannose 6-phosphate. D-Mannose 6-phosphate <=> D-Fructose 6-phosphate (R00772, EC 5.3.1.8). Catalysed by mannose-1-phosphate guanylyltransferase / mannose-6-phosphate isomerase: I876_16965.
(2) D-Mannose 6-phosphate <=> D-Mannose 1-phosphate (R01818, EC 5.4.2.8). Catalysed by phosphomannomutase: I876_09470.
(3) D-Mannose 1-phosphate <=> GDP-mannose. GTP + D-Mannose 1-phosphate <=> Diphosphate + GDP-mannose (R00885, EC 2.7.7.13). Catalysed by mannose-1-phosphate guanylyltransferase: I876_17065; mannose-1-phosphate guanylyltransferase / mannose-6-phosphate isomerase: I876_16965.

Reaction sequence 49:
(1) L-Serine <=> O-Acetyl-L-serine. L-Serine + Acetyl-CoA <=> O-Acetyl-L-serine + CoA (R00586, EC 2.3.1.30). Catalysed by serine O-acetyltransferase: I876_00870, I876_13440.
(2) O-Acetyl-L-serine + Hydrogen sulfide <=> L-Cysteine. O-Acetyl-L-serine + Hydrogen sulfide <=> L-Cysteine + Acetate (R00897, EC 2.5.1.47). Catalysed by cysteine synthase: I876_05855, I876_11020.

Reaction sequence 50:
(1) L-Glutamate <=> gamma-L-Glutamyl-L-cysteine. ATP + L-Glutamate + L-Cysteine <=> ADP + Orthophosphate + gamma-L-Glutamyl-L-cysteine (R00894, EC 6.3.2.2). Catalysed by glutamate---cysteine ligase: I876_05930.
(2) gamma-L-Glutamyl-L-cysteine <=> Glutathione. ATP + gamma-L-Glutamyl-L-cysteine + Glycine <=> ADP + Orthophosphate + Glutathione (R00497, EC 6.3.2.3). Catalysed by glutathione synthase: I876_14860.

Reaction sequence 51:
(1) Acetyl-CoA <=> Acetyl phosphate. Acetyl-CoA + Orthophosphate <=> CoA + Acetyl phosphate (R00230, EC 2.3.1.8). Catalysed by phosphate acetyltransferase: I876_07085.
(2) Acetyl phosphate <=> Acetate. ATP + Acetate <=> ADP + Acetyl phosphate (R00315, EC 2.7.2.1). Catalysed by acetate kinase: I876_07080.

Reaction sequence 52:
(1) Starch <=> D-Glucose 1-phosphate. Starch + Orthophosphate <=> Amylose + D-Glucose 1-phosphate (R02111, EC 2.4.1.1). Catalysed by glycogen phosphorylase: I876_07345; 4-alpha-glucanotransferase: malQ (I876_11830); pullulanase: I876_09545.
(2) D-Glucose 1-phosphate <=> D-Glucose 6-phosphate (R08639, EC 5.4.2.2). Catalysed by phosphoglucomutase: I876_07340.

Reaction sequence 53:
(1) L-Proline <=> (S)-1-Pyrroline-5-carboxylate. L-Proline + Quinone <=> (S)-1-Pyrroline-5-carboxylate + Hydroquinone (R01253, EC 1.5.5.2). Catalysed by RHH-type transcriptional regulator, proline utilization regulon repressor / proline dehydrogenase / delta 1-pyrroline-5-carboxylate dehydrogenase: I876_03135.
(2) (S)-1-Pyrroline-5-carboxylate <=> L-Glutamate 5-semialdehyde. L-Glutamate 5-semialdehyde <=> (S)-1-Pyrroline-5-carboxylate + H2O (R03314). Non-enzymatic.
(3) L-Glutamate 5-semialdehyde <=> L-Glutamate. L-Glutamate 5-semialdehyde + NADP+ + H2O <=> L-Glutamate + NADPH + H+ (R13148, EC 1.2.1.88). Catalysed by RHH-type transcriptional regulator, proline utilization regulon repressor / proline dehydrogenase / delta 1-pyrroline-5-carboxylate dehydrogenase: I876_03135.

Reaction sequence 54:
(1) UDP-glucose <=> UDP-glucuronate. UDP-glucose + H2O + 2 NAD+ <=> UDP-glucuronate + 2 NADH + 2 H+ (R00286, EC 1.1.1.22). Catalysed by UDPglucose 6-dehydrogenase: I876_16970.
(2) UDP-glucuronate <=> UDP-D-galacturonate (R01385, EC 5.1.3.6). Catalysed by UDP-glucuronate 4-epimerase: I876_13590.

Reaction sequence 55 (genes listed for only part of it):
(1) CO2 + D-Ribulose 1,5-bisphosphate <=> 3-Phospho-D-glycerate. Reaction R00024. No gene is listed for this step.
(2) 3-Phospho-D-glycerate <=> 3-Phospho-D-glyceroyl phosphate. Reaction R01512 (pgk), as in step 7 of reaction sequence 10.
(3) 3-Phospho-D-glyceroyl phosphate <=> D-Glyceraldehyde 3-phosphate. Reaction R01061 (I876_11800, I876_11835), as in step 6 of reaction sequence 10.
(4) D-Glyceraldehyde 3-phosphate <=> Glycerone phosphate. Reaction R01015 (I876_09020), as in step 5 of reaction sequence 10.
(5) D-Glyceraldehyde 3-phosphate + Glycerone phosphate <=> D-Fructose 1,6-bisphosphate. Reaction R01068 (I876_04185), as in step 4 of reaction sequence 10.
(6) D-Fructose 1,6-bisphosphate <=> D-Fructose 6-phosphate. Reaction R00762 (I876_00960), as in step 8 of reaction sequence 15.
(7) D-Fructose 6-phosphate + D-Glyceraldehyde 3-phosphate <=> D-Erythrose 4-phosphate + D-Xylulose 5-phosphate. Reaction R01067 (I876_04170), as in step 8 of reaction sequence 5.
(8) D-Erythrose 4-phosphate + Glycerone phosphate <=> Sedoheptulose 1,7-bisphosphate. Sedoheptulose 1,7-bisphosphate <=> Glycerone phosphate + D-Erythrose 4-phosphate (R01829, EC 4.1.2.13). Catalysed by fructose-bisphosphate aldolase, class I: I876_04185.
(9) From the product of step 7: D-Erythrose 4-phosphate + D-Fructose 6-phosphate <=> Sedoheptulose 7-phosphate + D-Glyceraldehyde 3-phosphate. Reaction R08575 (I876_14985), as in step 7 of reaction sequence 5.
(10) From the product of step 8: Sedoheptulose 1,7-bisphosphate <=> Sedoheptulose 7-phosphate. Reaction R01845. No gene is listed for this step.
(11) Sedoheptulose 7-phosphate + D-Glyceraldehyde 3-phosphate <=> D-Ribose 5-phosphate + D-Xylulose 5-phosphate. Reaction R01641 (I876_04170), as in step 6 of reaction sequence 5.
(12) D-Ribose 5-phosphate <=> D-Ribulose 5-phosphate. Reaction R01056 (I876_14520), as in step 5 of reaction sequence 5.
(13) From the product of step 11: D-Xylulose 5-phosphate <=> D-Ribulose 5-phosphate. Reaction R01529 (I876_02420), as in step 4 of reaction sequence 5.
(14) D-Ribulose 5-phosphate <=> D-Ribulose 1,5-bisphosphate. ATP + D-Ribulose 5-phosphate <=> ADP + D-Ribulose 1,5-bisphosphate (R01523, EC 2.7.1.19). Catalysed by phosphoribulokinase: I876_18815.

Reaction sequence 56 (genes listed for only part of it):
(1) UDP-N-acetyl-alpha-D-glucosamine <=> UDP-3-O-(3-hydroxytetradecanoyl)-N-acetylglucosamine. (3R)-3-Hydroxytetradecanoyl-[acyl-carrier protein] + UDP-N-acetyl-alpha-D-glucosamine <=> Acyl-carrier protein + UDP-3-O-(3-hydroxytetradecanoyl)-N-acetylglucosamine (R04567, EC 2.3.1.129). Catalysed by UDP-N-acetylglucosamine acyltransferase: I876_04860.
(2) UDP-3-O-(3-hydroxytetradecanoyl)-N-acetylglucosamine <=> UDP-3-O-(3-hydroxytetradecanoyl)-D-glucosamine. UDP-3-O-(3-hydroxytetradecanoyl)-N-acetylglucosamine + H2O <=> UDP-3-O-(3-hydroxytetradecanoyl)-D-glucosamine + Acetate (R04587, EC 3.5.1.108). Catalysed by UDP-3-O-[3-hydroxymyristoyl] N-acetylglucosamine deacetylase: lpxC (I876_14665).
(3) UDP-3-O-(3-hydroxytetradecanoyl)-D-glucosamine <=> UDP-2,3-bis(3-hydroxytetradecanoyl)glucosamine. UDP-3-O-(3-hydroxytetradecanoyl)-D-glucosamine + (3R)-3-Hydroxytetradecanoyl-[acyl-carrier protein] <=> UDP-2,3-bis(3-hydroxytetradecanoyl)glucosamine + Acyl-carrier protein (R04550, EC 2.3.1.191). Catalysed by UDP-3-O-[3-hydroxymyristoyl] glucosamine N-acyltransferase: I876_12975.
(4) UDP-2,3-bis(3-hydroxytetradecanoyl)glucosamine <=> Lipid X. UDP-2,3-bis(3-hydroxytetradecanoyl)glucosamine + H2O <=> UMP + Lipid X (R04549, EC 3.6.1.54). Catalysed by UDP-2,3-diacylglucosamine hydrolase: I876_12175.
(5) UDP-2,3-bis(3-hydroxytetradecanoyl)glucosamine + Lipid X <=> Lipid A disaccharide. UDP-2,3-bis(3-hydroxytetradecanoyl)glucosamine + Lipid X <=> UDP + Lipid A disaccharide (R04606, EC 2.4.1.182). Catalysed by lipid-A-disaccharide synthase: I876_04865.
(6) Lipid A disaccharide <=> 2,3,2'3'-Tetrakis(3-hydroxytetradecanoyl)-D-glucosaminyl-1,6-beta-D-glucosamine 1,4'-bisphosphate. ATP + Lipid A disaccharide <=> ADP + 2,3,2'3'-Tetrakis(3-hydroxytetradecanoyl)-D-glucosaminyl-1,6-beta-D-glucosamine 1,4'-bisphosphate (R04657, EC 2.7.1.130). Catalysed by tetraacyldisaccharide 4'-kinase: I876_09420.
(7) 2,3,2'3'-Tetrakis(3-hydroxytetradecanoyl)-D-glucosaminyl-1,6-beta-D-glucosamine 1,4'-bisphosphate <=> 3-Deoxy-D-manno-octulosonyl-lipid IV(A). 2,3,2'3'-Tetrakis(3-hydroxytetradecanoyl)-D-glucosaminyl-1,6-beta-D-glucosamine 1,4'-bisphosphate + CMP-3-deoxy-D-manno-octulosonate <=> 3-Deoxy-D-manno-octulosonyl-lipid IV(A) + CMP (R04658, EC 2.4.99.12). Catalysed by 3-deoxy-D-manno-octulosonic-acid transferase: I876_02220.
(8) 3-Deoxy-D-manno-octulosonyl-lipid IV(A) <=> KDO2-lipid IVA. 3-Deoxy-D-manno-octulosonyl-lipid IV(A) + CMP-3-deoxy-D-manno-octulosonate <=> KDO2-lipid IVA + CMP (R05074, EC 2.4.99.13). Catalysed by 3-deoxy-D-manno-octulosonic-acid transferase: I876_02220.
(9) KDO2-lipid IVA <=> Lauroyl-KDO2-lipid IV(A). Dodecanoyl-[acyl-carrier protein] + KDO2-lipid IVA <=> Lauroyl-KDO2-lipid IV(A) + Acyl-carrier protein (R05146, EC 2.3.1.241). Catalysed by Kdo2-lipid IVA lauroyltransferase/acyltransferase: I876_13825.
(10) Lauroyl-KDO2-lipid IV(A) <=> KDO2-lipid A. Reaction R05075. No gene is listed for this step.

Reaction sequence 57 (genes listed for only part of it):
(1) L-Aspartate <=> 4-Phospho-L-aspartate. Reaction R00480 (I876_03770, thrA), as in step 1 of reaction sequence 11.
(2) 4-Phospho-L-aspartate <=> L-Aspartate 4-semialdehyde. Reaction R02291 (I876_06550), as in step 2 of reaction sequence 11.
(3) L-Aspartate 4-semialdehyde <=> L-Homoserine. Reaction R01773 (thrA), as in step 3 of reaction sequence 24. Alternatively: Reaction R01775 (thrA), as in step 3 of reaction sequence 24.
(4) L-Homoserine <=> O-Succinyl-L-homoserine. Succinyl-CoA + L-Homoserine <=> CoA + O-Succinyl-L-homoserine (R01777, EC 2.3.1.46). Catalysed by homoserine O-acetyltransferase/O-succinyltransferase: I876_06985; homoserine O-succinyltransferase/O-acetyltransferase: I876_05480.
(5) O-Succinyl-L-homoserine <=> L-Cystathionine. Reaction R03260. No gene is listed for this step.
(6) From the product of step 3: L-Homoserine <=> O-Phospho-L-homoserine. Reaction R01771 (I876_15010), as in step 4 of reaction sequence 24.
(7) O-Phospho-L-homoserine <=> L-Cystathionine. Reaction R13363. No gene is listed for this step.
(8) L-Cystathionine <=> L-Homocysteine. L-Cystathionine + H2O <=> L-Homocysteine + Ammonia + Pyruvate (R01286, EC 4.4.1.13). Catalysed by cysteine-S-conjugate beta-lyase: I876_10645, I876_15475.
(9) L-Homocysteine <=> L-Methionine. 5-Methyltetrahydrofolate + L-Homocysteine <=> Tetrahydrofolate + L-Methionine (R00946, EC 2.1.1.13). Catalysed by 5-methyltetrahydrofolate--homocysteine methyltransferase: I876_05490. Alternatively: 5-Methyltetrahydropteroyltri-L-glutamate + L-Homocysteine <=> Tetrahydropteroyltri-L-glutamate + L-Methionine (R04405, EC 2.1.1.14). Catalysed by 5-methyltetrahydropteroyltriglutamate--homocysteine methyltransferase: I876_11585.

Reaction sequence 58 (genes listed for only part of it):
(1) Acetyl-CoA <=> Pyruvate. Reaction R01196 or R10866. No gene is listed for this step.
(2) Pyruvate <=> Phosphoenolpyruvate. ATP + Pyruvate + H2O <=> AMP + Phosphoenolpyruvate + Orthophosphate (R00199, EC 2.7.9.2). Catalysed by pyruvate, water dikinase: I876_08750.
(3) Phosphoenolpyruvate <=> Oxaloacetate. Orthophosphate + Oxaloacetate <=> H2O + Phosphoenolpyruvate + CO2 (R00345, EC 4.1.1.31). Catalysed by phosphoenolpyruvate carboxylase: I876_16730.
(4) Oxaloacetate <=> (S)-Malate. Reaction R00342 (I876_16745), as in step 10 of reaction sequence 4.
(5) (S)-Malate <=> Fumarate. Reaction R01082 (I876_10075, I876_15435), as in step 9 of reaction sequence 4.
(6) Fumarate <=> Succinate. Reaction R02164 (sdhA, I876_09500, I876_09485, I876_09490), as in step 8 of reaction sequence 4.
(7) Succinate <=> Succinyl-CoA. Reaction R00405 (I876_09520, I876_09515), as in step 7 of reaction sequence 4.
(8) Succinyl-CoA <=> 2-Oxoglutarate. Reaction R01197. No gene is listed for this step.
(9) 2-Oxoglutarate <=> Isocitrate. Reaction R00267 (I876_08820), as in step 3 of reaction sequence 4.
(10) Isocitrate <=> cis-Aconitate. Reaction R01900 (I876_02140, I876_03730, I876_03760), as in step 2 of reaction sequence 4.
(11) cis-Aconitate <=> Citrate. Reaction R01325 (I876_02140, I876_03730, I876_03760), as in step 2 of reaction sequence 4.
(12) Citrate <=> (3S)-Citryl-CoA. Reaction R01322. No gene is listed for this step.
(13) (3S)-Citryl-CoA <=> Oxaloacetate + Acetyl-CoA. Reaction R00354. No gene is listed for this step.

Reaction sequence 59 (genes listed for only part of it):
(1) D-Glyceraldehyde 3-phosphate + Pyruvate <=> 1-Deoxy-D-xylulose 5-phosphate. Pyruvate + D-Glyceraldehyde 3-phosphate <=> 1-Deoxy-D-xylulose 5-phosphate + CO2 (R05636, EC 2.2.1.7). Catalysed by 1-deoxy-D-xylulose-5-phosphate synthase: I876_12925.
(2) 1-Deoxy-D-xylulose 5-phosphate <=> 2-C-Methyl-D-erythritol 4-phosphate. 2-C-Methyl-D-erythritol 4-phosphate + NADP+ <=> 1-Deoxy-D-xylulose 5-phosphate + NADPH + H+ (R05688, EC 1.1.1.267). Catalysed by 1-deoxy-D-xylulose-5-phosphate reductoisomerase: I876_04835.
(3) 2-C-Methyl-D-erythritol 4-phosphate <=> 4-(Cytidine 5'-diphospho)-2-C-methyl-D-erythritol. 2-C-Methyl-D-erythritol 4-phosphate + CTP <=> 4-(Cytidine 5'-diphospho)-2-C-methyl-D-erythritol + Diphosphate (R05633, EC 2.7.7.60). Catalysed by 2-C-methyl-D-erythritol 4-phosphate cytidylyltransferase: ispD (I876_03110).
(4) 4-(Cytidine 5'-diphospho)-2-C-methyl-D-erythritol <=> 2-Phospho-4-(cytidine 5'-diphospho)-2-C-methyl-D-erythritol. 4-(Cytidine 5'-diphospho)-2-C-methyl-D-erythritol + ATP <=> 2-Phospho-4-(cytidine 5'-diphospho)-2-C-methyl-D-erythritol + ADP (R05634, EC 2.7.1.148). Catalysed by 4-diphosphocytidyl-2-C-methyl-D-erythritol kinase: ipk (I876_07230).
(5) 2-Phospho-4-(cytidine 5'-diphospho)-2-C-methyl-D-erythritol <=> 2-C-Methyl-D-erythritol 2,4-cyclodiphosphate. 2-Phospho-4-(cytidine 5'-diphospho)-2-C-methyl-D-erythritol <=> 2-C-Methyl-D-erythritol 2,4-cyclodiphosphate + CMP (R05637, EC 4.6.1.12). Catalysed by 2-C-methyl-D-erythritol 2,4-cyclodiphosphate synthase: ispF (I876_03105).
(6) 2-C-Methyl-D-erythritol 2,4-cyclodiphosphate <=> 1-Hydroxy-2-methyl-2-butenyl 4-diphosphate. 2-C-Methyl-D-erythritol 2,4-cyclodiphosphate + 2 Reduced ferredoxin <=> 1-Hydroxy-2-methyl-2-butenyl 4-diphosphate + H2O + 2 Oxidized ferredoxin (R08689, EC 1.17.7.1). Catalysed by (E)-4-hydroxy-3-methylbut-2-enyl-diphosphate synthase: I876_13365. Alternatively: 1-Hydroxy-2-methyl-2-butenyl 4-diphosphate + H2O + Oxidized flavodoxin <=> 2-C-Methyl-D-erythritol 2,4-cyclodiphosphate + Reduced flavodoxin (R10859, EC 1.17.7.3). Catalysed by (E)-4-hydroxy-3-methylbut-2-enyl-diphosphate synthase: I876_13365.
(7) 1-Hydroxy-2-methyl-2-butenyl 4-diphosphate <=> Isopentenyl diphosphate. 1-Hydroxy-2-methyl-2-butenyl 4-diphosphate + 2 Reduced ferredoxin + 2 H+ <=> Isopentenyl diphosphate + 2 Oxidized ferredoxin + H2O (R05884, EC 1.17.7.4). Catalysed by 4-hydroxy-3-methylbut-2-en-1-yl diphosphate reductase: I876_13160.
(8) Isopentenyl diphosphate <=> Dimethylallyl diphosphate. Reaction R01123. No gene is listed for this step.

Reaction sequence 60 (genes listed for only part of it):
(1) D-Ribulose 1,5-bisphosphate <=> 2-Phosphoglycolate + 3-Phospho-D-glycerate. Reaction R03140. No gene is listed for this step.
(2) 2-Phosphoglycolate <=> Glycolate. 2-Phosphoglycolate + H2O <=> Glycolate + Orthophosphate (R01334, EC 3.1.3.18). Catalysed by phosphoglycolate phosphatase: I876_08245, I876_10990.
(3) Glycolate + Oxygen <=> Glyoxylate + Hydrogen peroxide. Reaction R00475. No gene is listed for this step.

The pathway described above: Metabolic pathways - Alteromonas mediterranea U7
KEGG pathway amae01100
